Biosynthesis of amino acids - Buchnera aphidicola Ua (Uroleucon ambrosiae)
KEGG pathway buh01230
Organism: Buchnera aphidicola Ua (Uroleucon ambrosiae) (Prokaryotes > Bacteria > Enterobacteria > Buchnera)
The steps and any description are KEGG's general ones. This genome's genes are matched to them by orthology.
Class: Pathway map

This map presents a modular architecture of the biosynthesis pathways of twenty amino acids, which may be viewed as consisting of the core part and its extensions. The core part is the KEGG module for conversion of three-carbon compounds from glyceraldehyde-3P to pyruvate, together with the pathways around serine and glycine. This KEGG module is the most conserved one in the KEGG MODULE database and is found in almost all the completely sequenced genomes. The extensions are the pathways containing the reaction modules RM001, RM033, RM032, and RM002 for biosynthesis of branched-chain amino acids (left) and basic amino acids (bottom), and the pathways for biosynthesis of histidine and aromatic amino acids (top right). It is interesting to note that the so-called essential amino acids that cannot be synthesized in human and other organisms generally appear in these extensions. Furthermore, the bottom extension of basic amino acids appears to be most divergent containing multiple pathways for lysine biosynthesis and multiple gene sets for arginine biosynthesis.

Histidine biosynthesis, PRPP => histidine (module M00026, complete in this genome):
Step 1: 5-Phospho-alpha-D-ribose 1-diphosphate => 1-(5-Phospho-D-ribosyl)-ATP. 1-(5-Phospho-D-ribosyl)-ATP + Diphosphate <=> ATP + 5-Phospho-alpha-D-ribose 1-diphosphate (R01071, EC 2.4.2.17). Catalysed by ATP phosphoribosyltransferase: hisG (BUAMB_094).
Step 2: 1-(5-Phospho-D-ribosyl)-ATP => Phosphoribosyl-AMP. 1-(5-Phospho-D-ribosyl)-ATP + H2O <=> Phosphoribosyl-AMP + Diphosphate (R04035, EC 3.6.1.31). Catalysed by phosphoribosyl-AMP cyclohydrolase / phosphoribosyl-ATP pyrophosphohydrolase: hisI (BUAMB_101).
Step 3: Phosphoribosyl-AMP => 5-(5-Phospho-D-ribosylaminoformimino)-1-(5-phosphoribosyl)-imidazole-4-carboxamide. Phosphoribosyl-AMP + H2O <=> 5-(5-Phospho-D-ribosylaminoformimino)-1-(5-phosphoribosyl)-imidazole-4-carboxamide (R04037, EC 3.5.4.19). Catalysed by phosphoribosyl-AMP cyclohydrolase / phosphoribosyl-ATP pyrophosphohydrolase: hisI.
Step 4: 5-(5-Phospho-D-ribosylaminoformimino)-1-(5-phosphoribosyl)-imidazole-4-carboxamide <=> N-(5'-Phospho-D-1'-ribulosylformimino)-5-amino-1-(5''-phospho-D-ribosyl)-4-imidazolecarboxamide (R04640, EC 5.3.1.16). Catalysed by phosphoribosylformimino-5-aminoimidazole carboxamide ribotide isomerase: hisA (BUAMB_099).
Step 5: N-(5'-Phospho-D-1'-ribulosylformimino)-5-amino-1-(5''-phospho-D-ribosyl)-4-imidazolecarboxamide => D-erythro-1-(Imidazol-4-yl)glycerol 3-phosphate. N-(5'-Phospho-D-1'-ribulosylformimino)-5-amino-1-(5''-phospho-D-ribosyl)-4-imidazolecarboxamide + L-Glutamine <=> D-erythro-1-(Imidazol-4-yl)glycerol 3-phosphate + 1-(5'-Phosphoribosyl)-5-amino-4-imidazolecarboxamide + L-Glutamate (R04558, EC 4.3.2.10). Catalysed by imidazole glycerol-phosphate synthase subunit HisF: hisF (BUAMB_100); imidazole glycerol-phosphate synthase subunit HisH: hisH (BUAMB_098).
Step 6: D-erythro-1-(Imidazol-4-yl)glycerol 3-phosphate => 3-(Imidazol-4-yl)-2-oxopropyl phosphate. D-erythro-1-(Imidazol-4-yl)glycerol 3-phosphate <=> 3-(Imidazol-4-yl)-2-oxopropyl phosphate + H2O (R03457, EC 4.2.1.19). Catalysed by imidazoleglycerol-phosphate dehydratase / histidinol-phosphatase: hisB (BUAMB_097).
Step 7: 3-(Imidazol-4-yl)-2-oxopropyl phosphate => L-Histidinol phosphate. L-Histidinol phosphate + 2-Oxoglutarate <=> 3-(Imidazol-4-yl)-2-oxopropyl phosphate + L-Glutamate (R03243, EC 2.6.1.9). Catalysed by histidinol-phosphate aminotransferase: hisC (BUAMB_096).
Step 8: L-Histidinol phosphate => L-Histidinol. L-Histidinol phosphate + H2O <=> L-Histidinol + Orthophosphate (R03013, EC 3.1.3.15). Catalysed by imidazoleglycerol-phosphate dehydratase / histidinol-phosphatase: hisB.
Step 9: L-Histidinol => L-Histidinal. L-Histidinol + NAD+ <=> L-Histidinal + NADH + H+ (R03012, EC 1.1.1.23). Catalysed by histidinol dehydrogenase: hisD (BUAMB_095).
Step 10: L-Histidinal => L-Histidine. L-Histidinal + H2O + NAD+ <=> L-Histidine + NADH + H+ (R01163, EC 1.1.1.23). Catalysed by histidinol dehydrogenase: hisD.

Shikimate pathway, phosphoenolpyruvate + erythrose-4P => chorismate (module M00022, complete in this genome):
Step 1: Phosphoenolpyruvate + D-Erythrose 4-phosphate => 2-Dehydro-3-deoxy-D-arabino-heptonate 7-phosphate. Phosphoenolpyruvate + D-Erythrose 4-phosphate + H2O <=> 2-Dehydro-3-deoxy-D-arabino-heptonate 7-phosphate + Orthophosphate (R01826, EC 2.5.1.54). Catalysed by 3-deoxy-7-phosphoheptulonate synthase: aroH (BUAMB_113).
Step 2: 2-Dehydro-3-deoxy-D-arabino-heptonate 7-phosphate => 3-Dehydroquinate. 2-Dehydro-3-deoxy-D-arabino-heptonate 7-phosphate <=> 3-Dehydroquinate + Orthophosphate (R03083, EC 4.2.3.4). Catalysed by 3-dehydroquinate synthase: aroB (BUAMB_512).
Step 3: 3-Dehydroquinate => 3-Dehydroshikimate. 3-Dehydroquinate <=> 3-Dehydroshikimate + H2O (R03084, EC 4.2.1.10). Catalysed by 3-dehydroquinate dehydratase II: aroD (BUAMB_375).
Step 4: 3-Dehydroshikimate => Shikimate. Shikimate + NADP+ <=> 3-Dehydroshikimate + NADPH + H+ (R02413, EC 1.1.1.25). Catalysed by shikimate dehydrogenase: aroE (BUAMB_468).
Step 5: Shikimate => Shikimate 3-phosphate. ATP + Shikimate <=> ADP + Shikimate 3-phosphate (R02412, EC 2.7.1.71). Catalysed by shikimate kinase: aroK (BUAMB_513).
Step 6: Shikimate 3-phosphate => 5-O-(1-Carboxyvinyl)-3-phosphoshikimate. Phosphoenolpyruvate + Shikimate 3-phosphate <=> Orthophosphate + 5-O-(1-Carboxyvinyl)-3-phosphoshikimate (R03460, EC 2.5.1.19). Catalysed by 3-phosphoshikimate 1-carboxyvinyltransferase: aroA (BUAMB_291).
Step 7: 5-O-(1-Carboxyvinyl)-3-phosphoshikimate => Chorismate. 5-O-(1-Carboxyvinyl)-3-phosphoshikimate <=> Chorismate + Orthophosphate (R01714, EC 4.2.3.5). Catalysed by chorismate synthase: aroC (BUAMB_092).

Tryptophan biosynthesis, chorismate => tryptophan (module M00023, complete in this genome):
Step 1: Chorismate => Anthranilate. Chorismate + Ammonia <=> Anthranilate + Pyruvate + H2O (R00985, EC 4.1.3.27). Catalysed by anthranilate synthase component I: trpE (BUAMB_pTrp001); anthranilate synthase component II: trpG (BUAMB_pTrp002). Alternatively: Chorismate + L-Glutamine <=> Anthranilate + Pyruvate + L-Glutamate (R00986, EC 4.1.3.27). Catalysed by anthranilate synthase component I: trpE; anthranilate synthase component II: trpG.
Step 2: Anthranilate => N-(5-Phospho-D-ribosyl)anthranilate. N-(5-Phospho-D-ribosyl)anthranilate + Diphosphate <=> Anthranilate + 5-Phospho-alpha-D-ribose 1-diphosphate (R01073, EC 2.4.2.18). Catalysed by anthranilate phosphoribosyltransferase: trpD (BUAMB_261).
Step 3: N-(5-Phospho-D-ribosyl)anthranilate <=> 1-(2-Carboxyphenylamino)-1-deoxy-D-ribulose 5-phosphate (R03509, EC 5.3.1.24). Catalysed by indole-3-glycerol phosphate synthase / phosphoribosylanthranilate isomerase: trpC (BUAMB_260).
Step 4: 1-(2-Carboxyphenylamino)-1-deoxy-D-ribulose 5-phosphate => Indoleglycerol phosphate. 1-(2-Carboxyphenylamino)-1-deoxy-D-ribulose 5-phosphate <=> Indoleglycerol phosphate + CO2 + H2O (R03508, EC 4.1.1.48). Catalysed by indole-3-glycerol phosphate synthase / phosphoribosylanthranilate isomerase: trpC.
Step 5: Indoleglycerol phosphate => L-Tryptophan. L-Serine + Indoleglycerol phosphate <=> L-Tryptophan + D-Glyceraldehyde 3-phosphate + H2O (R02722, EC 4.2.1.20). Catalysed by tryptophan synthase alpha chain: trpA (BUAMB_258); tryptophan synthase beta chain: trpB (BUAMB_259).

Glycolysis, core module involving three-carbon compounds (module M00002, complete in this genome):
Step 1: Glycerone phosphate <=> D-Glyceraldehyde 3-phosphate. D-Glyceraldehyde 3-phosphate <=> Glycerone phosphate (R01015, EC 5.3.1.1). Catalysed by triosephosphate isomerase (TIM): tpiA (BUAMB_288).
Step 2: D-Glyceraldehyde 3-phosphate <=> 3-Phospho-D-glyceroyl phosphate. D-Glyceraldehyde 3-phosphate + Orthophosphate + NAD+ <=> 3-Phospho-D-glyceroyl phosphate + NADH + H+ (R01061, EC 1.2.1.12). Catalysed by glyceraldehyde 3-phosphate dehydrogenase (phosphorylating): gapA (BUAMB_279).
Step 3: 3-Phospho-D-glyceroyl phosphate <=> 3-Phospho-D-glycerate. ATP + 3-Phospho-D-glycerate <=> ADP + 3-Phospho-D-glyceroyl phosphate (R01512, EC 2.7.2.3). Catalysed by phosphoglycerate kinase: pgk (BUAMB_425).
Step 4: 3-Phospho-D-glycerate <=> 2-Phospho-D-glycerate. 2-Phospho-D-glycerate <=> 3-Phospho-D-glycerate (R01518, EC 5.4.2.11). Catalysed by 2,3-bisphosphoglycerate-dependent phosphoglycerate mutase: gpmA (BUAMB_285).
Step 5: 2-Phospho-D-glycerate <=> Phosphoenolpyruvate. 2-Phospho-D-glycerate <=> Phosphoenolpyruvate + H2O (R00658, EC 4.2.1.11). Catalysed by enolase 1/2/3: eno (BUAMB_393).
Step 6: Phosphoenolpyruvate => Pyruvate. ATP + Pyruvate <=> ADP + Phosphoenolpyruvate (R00200, EC 2.7.1.40). Catalysed by pyruvate kinase: pykA (BUAMB_299).

Threonine biosynthesis, aspartate => homoserine => threonine (module M00018, complete in this genome):
Step 1: L-Aspartate => 4-Phospho-L-aspartate. ATP + L-Aspartate <=> ADP + 4-Phospho-L-aspartate (R00480, EC 2.7.2.4). Catalysed by bifunctional aspartokinase / homoserine dehydrogenase 1: thrA (BUAMB_182).
Step 2: 4-Phospho-L-aspartate => L-Aspartate 4-semialdehyde. L-Aspartate 4-semialdehyde + Orthophosphate + NADP+ <=> 4-Phospho-L-aspartate + NADPH + H+ (R02291, EC 1.2.1.11). Catalysed by aspartate-semialdehyde dehydrogenase: asd (BUAMB_423).
Step 3: L-Aspartate 4-semialdehyde => L-Homoserine. L-Homoserine + NAD+ <=> L-Aspartate 4-semialdehyde + NADH + H+ (R01773, EC 1.1.1.3). Catalysed by bifunctional aspartokinase / homoserine dehydrogenase 1: thrA. Alternatively: L-Homoserine + NADP+ <=> L-Aspartate 4-semialdehyde + NADPH + H+ (R01775, EC 1.1.1.3). Catalysed by bifunctional aspartokinase / homoserine dehydrogenase 1: thrA.
Step 4: L-Homoserine => O-Phospho-L-homoserine. ATP + L-Homoserine <=> ADP + O-Phospho-L-homoserine (R01771, EC 2.7.1.39). Catalysed by homoserine kinase: thrB (BUAMB_181).
Step 5: O-Phospho-L-homoserine => L-Threonine. O-Phospho-L-homoserine + H2O <=> L-Threonine + Orthophosphate (R01466, EC 4.2.3.1). Catalysed by threonine synthase: thrC (BUAMB_180).

Pentose phosphate pathway, non-oxidative phase, fructose-6P => ribose-5P (module M00007, complete in this genome):
Step 1: D-Fructose 6-phosphate + D-Glyceraldehyde 3-phosphate <=> D-Erythrose 4-phosphate + D-Xylulose 5-phosphate (R01067, EC 2.2.1.1). Catalysed by transketolase: tktB (BUAMB_089).
Step 2: D-Erythrose 4-phosphate + D-Fructose 6-phosphate <=> Sedoheptulose 7-phosphate + D-Glyceraldehyde 3-phosphate. Sedoheptulose 7-phosphate + D-Glyceraldehyde 3-phosphate <=> D-Erythrose 4-phosphate + D-Fructose 6-phosphate (R08575, EC 2.2.1.2). Catalysed by transaldolase: talA (BUAMB_088).
Step 3: Sedoheptulose 7-phosphate + D-Glyceraldehyde 3-phosphate <=> D-Ribose 5-phosphate + D-Xylulose 5-phosphate (R01641, EC 2.2.1.1). Catalysed by transketolase: tktB.
Step 4: D-Xylulose 5-phosphate <=> D-Ribulose 5-phosphate. D-Ribulose 5-phosphate <=> D-Xylulose 5-phosphate (R01529, EC 5.1.3.1). Catalysed by ribulose-phosphate 3-epimerase: rpe (BUAMB_511).
Step 5: D-Ribulose 5-phosphate <=> D-Ribose 5-phosphate. D-Ribose 5-phosphate <=> D-Ribulose 5-phosphate (R01056, EC 5.3.1.6). Catalysed by ribose 5-phosphate isomerase A: rpiA (BUAMB_387).

Arginine biosynthesis, ornithine => arginine (module M00844, complete in this genome):
Step 1: Carbamoyl phosphate + L-Ornithine => L-Citrulline. Carbamoyl phosphate + L-Ornithine <=> Orthophosphate + L-Citrulline (R01398, EC 2.1.3.3). Catalysed by ornithine carbamoyltransferase: argF (BUAMB_346).
Step 2: L-Citrulline + L-Aspartate => N-(L-Arginino)succinate. ATP + L-Citrulline + L-Aspartate <=> AMP + Diphosphate + N-(L-Arginino)succinate (R01954, EC 6.3.4.5). Catalysed by argininosuccinate synthase: argG (BUAMB_046).
Step 3: N-(L-Arginino)succinate => L-Arginine + Fumarate. N-(L-Arginino)succinate <=> Fumarate + L-Arginine (R01086, EC 4.3.2.1). Catalysed by argininosuccinate lyase: argH (BUAMB_047).

Cysteine biosynthesis, serine => cysteine (module M00021, complete in this genome):
Step 1: L-Serine => O-Acetyl-L-serine. L-Serine + Acetyl-CoA <=> O-Acetyl-L-serine + CoA (R00586, EC 2.3.1.30). Catalysed by serine O-acetyltransferase: cysE (BUAMB_050).
Step 2: O-Acetyl-L-serine + Hydrogen sulfide => L-Cysteine. O-Acetyl-L-serine + Hydrogen sulfide <=> L-Cysteine + Acetate (R00897, EC 2.5.1.47). Catalysed by cysteine synthase: cysK (BUAMB_062).

Lysine biosynthesis, succinyl-DAP pathway, aspartate => lysine (module M00016, partly present):
Step 1: L-Aspartate => 4-Phospho-L-aspartate. Reaction R00480 (thrA), as in step 1 of module M00018.
Step 2: 4-Phospho-L-aspartate => L-Aspartate 4-semialdehyde. Reaction R02291 (asd), as in step 2 of module M00018.
Step 3: L-Aspartate 4-semialdehyde => (2S,4S)-4-Hydroxy-2,3,4,5-tetrahydrodipicolinate. L-Aspartate 4-semialdehyde + Pyruvate <=> (2S,4S)-4-Hydroxy-2,3,4,5-tetrahydrodipicolinate + H2O (R10147, EC 4.3.3.7). Catalysed by 4-hydroxy-tetrahydrodipicolinate synthase: dapA (BUAMB_091).
Step 4: (2S,4S)-4-Hydroxy-2,3,4,5-tetrahydrodipicolinate => 2,3,4,5-Tetrahydrodipicolinate. 2,3,4,5-Tetrahydrodipicolinate + NAD+ + H2O <=> (2S,4S)-4-Hydroxy-2,3,4,5-tetrahydrodipicolinate + NADH + H+ (R04198, EC 1.17.1.8). Catalysed by 4-hydroxy-tetrahydrodipicolinate reductase: dapB (BUAMB_134). Alternatively: 2,3,4,5-Tetrahydrodipicolinate + NADP+ + H2O <=> (2S,4S)-4-Hydroxy-2,3,4,5-tetrahydrodipicolinate + NADPH + H+ (R04199, EC 1.17.1.8). Catalysed by 4-hydroxy-tetrahydrodipicolinate reductase: dapB.
Step 5: 2,3,4,5-Tetrahydrodipicolinate => N-Succinyl-2-L-amino-6-oxoheptanedioate. Succinyl-CoA + 2,3,4,5-Tetrahydrodipicolinate + H2O <=> CoA + N-Succinyl-2-L-amino-6-oxoheptanedioate (R04365, EC 2.3.1.117). Catalysed by 2,3,4,5-tetrahydropyridine-2,6-dicarboxylate N-succinyltransferase: dapD (BUAMB_211).
Step 6: N-Succinyl-2-L-amino-6-oxoheptanedioate => N-Succinyl-LL-2,6-diaminoheptanedioate. Reaction R04475. No gene is listed for this step.
Step 7: N-Succinyl-LL-2,6-diaminoheptanedioate => LL-2,6-Diaminoheptanedioate. N-Succinyl-LL-2,6-diaminoheptanedioate + H2O <=> Succinate + LL-2,6-Diaminoheptanedioate (R02734, EC 3.5.1.18). Catalysed by succinyl-diaminopimelate desuccinylase: dapE (BUAMB_090).
Step 8: LL-2,6-Diaminoheptanedioate <=> meso-2,6-Diaminoheptanedioate (R02735, EC 5.1.1.7). Catalysed by diaminopimelate epimerase: dapF (BUAMB_561).
Step 9: meso-2,6-Diaminoheptanedioate => L-Lysine. meso-2,6-Diaminoheptanedioate <=> L-Lysine + CO2 (R00451, EC 4.1.1.20). Catalysed by diaminopimelate decarboxylase: lysA (BUAMB_413).

Valine/isoleucine biosynthesis, pyruvate => valine / 2-oxobutanoate => isoleucine (module M00019, partly present):
Step 1: Pyruvate => (S)-2-Acetolactate. (S)-2-Acetolactate + CO2 <=> 2 Pyruvate (R00226, EC 2.2.1.6). Catalysed by acetolactate synthase I/II/III large subunit: ilvI (BUAMB_209); acetolactate synthase I/III small subunit: ilvH (BUAMB_208).
Step 2: (S)-2-Acetolactate <=> 3-Hydroxy-3-methyl-2-oxobutanoic acid (R05071, EC 1.1.1.86). Catalysed by ketol-acid reductoisomerase: ilvC (BUAMB_571).
Step 3: 3-Hydroxy-3-methyl-2-oxobutanoic acid => (R)-2,3-Dihydroxy-3-methylbutanoate. (R)-2,3-Dihydroxy-3-methylbutanoate + NADP+ <=> 3-Hydroxy-3-methyl-2-oxobutanoic acid + NADPH + H+ (R04440, EC 1.1.1.86). Catalysed by ketol-acid reductoisomerase: ilvC.
* Alternative to steps 2-3: (S)-2-Acetolactate => (R)-2,3-Dihydroxy-3-methylbutanoate. (R)-2,3-Dihydroxy-3-methylbutanoate + NADP+ <=> (S)-2-Acetolactate + NADPH + H+ (R04439, EC 1.1.1.86). Catalysed by ketol-acid reductoisomerase: ilvC.
Step 4: (R)-2,3-Dihydroxy-3-methylbutanoate => 3-Methyl-2-oxobutanoic acid. (R)-2,3-Dihydroxy-3-methylbutanoate <=> 3-Methyl-2-oxobutanoic acid + H2O (R04441, EC 4.2.1.9). Catalysed by dihydroxy-acid dehydratase: ilvD (BUAMB_572).
Step 5: 3-Methyl-2-oxobutanoic acid <=> L-Valine. Reaction R01214. No gene is listed for this step.
Step 6: New starting compound: 2-Oxobutanoate => (S)-2-Aceto-2-hydroxybutanoate. Pyruvate + 2-Oxobutanoate <=> (S)-2-Aceto-2-hydroxybutanoate + CO2 (R08648, EC 2.2.1.6). Catalysed by acetolactate synthase I/II/III large subunit: ilvI; acetolactate synthase I/III small subunit: ilvH.
Step 7: (S)-2-Aceto-2-hydroxybutanoate <=> (R)-3-Hydroxy-3-methyl-2-oxopentanoate (R05069, EC 1.1.1.86). Catalysed by ketol-acid reductoisomerase: ilvC.
Step 8: (R)-3-Hydroxy-3-methyl-2-oxopentanoate => (R)-2,3-Dihydroxy-3-methylpentanoate. (R)-2,3-Dihydroxy-3-methylpentanoate + NADP+ <=> (R)-3-Hydroxy-3-methyl-2-oxopentanoate + NADPH + H+ (R05068, EC 1.1.1.86). Catalysed by ketol-acid reductoisomerase: ilvC.
Step 9: (R)-2,3-Dihydroxy-3-methylpentanoate => (S)-3-Methyl-2-oxopentanoic acid. (R)-2,3-Dihydroxy-3-methylpentanoate <=> (S)-3-Methyl-2-oxopentanoic acid + H2O (R05070, EC 4.2.1.9). Catalysed by dihydroxy-acid dehydratase: ilvD.
Step 10: (S)-3-Methyl-2-oxopentanoic acid <=> L-Isoleucine. Reaction R02199. No gene is listed for this step.

Isoleucine biosynthesis, pyruvate => 2-oxobutanoate (module M00535, partly present):
Step 1: Pyruvate => (R)-2-Methylmalate. Reaction R07399. No gene is listed for this step.
Step 2: (R)-2-Methylmalate => 2-Methylmaleate. (R)-2-Methylmalate <=> 2-Methylmaleate + H2O (R03896, EC 4.2.1.35). Catalysed by 3-isopropylmalate/(R)-2-methylmalate dehydratase large subunit: leuC (BUAMB_pLeu006); 3-isopropylmalate/(R)-2-methylmalate dehydratase small subunit: leuD (BUAMB_pLeu007).
Step 3: 2-Methylmaleate => D-erythro-3-Methylmalate. 2-Methylmaleate + H2O <=> D-erythro-3-Methylmalate (R03898, EC 4.2.1.35). Catalysed by 3-isopropylmalate/(R)-2-methylmalate dehydratase large subunit: leuC; 3-isopropylmalate/(R)-2-methylmalate dehydratase small subunit: leuD.
Step 4: D-erythro-3-Methylmalate => 2-Oxobutanoate. 2-Oxobutanoate + CO2 + NADH + H+ <=> D-erythro-3-Methylmalate + NAD+ (R00994, EC 1.1.1.85). Catalysed by 3-isopropylmalate dehydrogenase: leuB (BUAMB_pLeu005).

Formaldehyde assimilation, ribulose monophosphate pathway (module M00345, partly present):
Step 1: D-Ribulose 5-phosphate + Formaldehyde <=> D-arabino-Hex-3-ulose 6-phosphate. Reaction R05338. No gene is listed for this step.
Step 2: D-arabino-Hex-3-ulose 6-phosphate <=> D-Fructose 6-phosphate. Reaction R05339. No gene is listed for this step.
Step 3: D-Fructose 6-phosphate <=> D-Fructose 1,6-bisphosphate. ATP + D-Fructose 6-phosphate <=> ADP + D-Fructose 1,6-bisphosphate (R00756, EC 2.7.1.11). Catalysed by 6-phosphofructokinase 1: pfkA (BUAMB_286).
Step 4: D-Fructose 1,6-bisphosphate <=> D-Glyceraldehyde 3-phosphate. D-Fructose 1,6-bisphosphate <=> Glycerone phosphate + D-Glyceraldehyde 3-phosphate (R01068, EC 4.1.2.13). Catalysed by fructose-bisphosphate aldolase, class II: fba (BUAMB_426).

Further reactions:
* L-Homocysteine => L-Methionine. 5-Methyltetrahydropteroyltri-L-glutamate + L-Homocysteine <=> Tetrahydropteroyltri-L-glutamate + L-Methionine (R04405, EC 2.1.1.14). Catalysed by 5-methyltetrahydropteroyltriglutamate--homocysteine methyltransferase: metE (BUAMB_029).
* S-Adenosyl-L-homocysteine => S-Ribosyl-L-homocysteine. S-Adenosyl-L-homocysteine + H2O <=> S-Ribosyl-L-homocysteine + Adenine (R00194, EC 3.2.2.9). Catalysed by adenosylhomocysteine nucleosidase: mtn (BUAMB_193).
* 3-Phosphonooxypyruvate <=> O-Phospho-L-serine. O-Phospho-L-serine + 2-Oxoglutarate <=> 3-Phosphonooxypyruvate + L-Glutamate (R04173, EC 2.6.1.52). Catalysed by phosphoserine aminotransferase: serC (BUAMB_292).
* Chorismate <=> Prephenate (R01715, EC 5.4.99.5). Catalysed by chorismate mutase / prephenate dehydratase: pheA (BUAMB_368).
* Prephenate => Phenylpyruvate. Prephenate <=> Phenylpyruvate + H2O + CO2 (R01373, EC 4.2.1.51). Catalysed by chorismate mutase / prephenate dehydratase: pheA.
* Phenylpyruvate => L-Phenylalanine. L-Phenylalanine + 2-Oxoglutarate <=> Phenylpyruvate + L-Glutamate (R00694, EC 2.6.1.9). Catalysed by histidinol-phosphate aminotransferase: hisC.
* 3-(4-Hydroxyphenyl)pyruvate => L-Tyrosine. L-Tyrosine + 2-Oxoglutarate <=> 3-(4-Hydroxyphenyl)pyruvate + L-Glutamate (R00734, EC 2.6.1.9). Catalysed by histidinol-phosphate aminotransferase: hisC.
* L-Arogenate => L-Phenylalanine. L-Arogenate <=> L-Phenylalanine + H2O + CO2 (R00691, EC 4.2.1.51). Catalysed by chorismate mutase / prephenate dehydratase: pheA.
* D-Ribose 5-phosphate => 5-Phospho-alpha-D-ribose 1-diphosphate. ATP + D-Ribose 5-phosphate <=> AMP + 5-Phospho-alpha-D-ribose 1-diphosphate (R01049, EC 2.7.6.1). Catalysed by ribose-phosphate pyrophosphokinase: prs (BUAMB_157).
* 3-Methyl-2-oxobutanoic acid => alpha-Isopropylmalate. alpha-Isopropylmalate + CoA <=> Acetyl-CoA + 3-Methyl-2-oxobutanoic acid + H2O (R01213, EC 2.3.3.13). Catalysed by 2-isopropylmalate synthase: leuA (BUAMB_pLeu004).
* alpha-Isopropylmalate => (2R,3S)-3-Isopropylmalate. (2R,3S)-3-Isopropylmalate <=> alpha-Isopropylmalate (R10170, EC 4.2.1.33). Catalysed by 3-isopropylmalate/(R)-2-methylmalate dehydratase large subunit: leuC; 3-isopropylmalate/(R)-2-methylmalate dehydratase small subunit: leuD.
* (2R,3S)-3-Isopropylmalate => 4-Methyl-2-oxopentanoate. (2R,3S)-3-Isopropylmalate + NAD+ <=> 4-Methyl-2-oxopentanoate + CO2 + NADH + H+ (R10052, EC 1.1.1.85). Catalysed by 3-isopropylmalate dehydrogenase: leuB.
* Glycine <=> L-Serine. 5,10-Methylenetetrahydrofolate + Glycine + H2O <=> Tetrahydrofolate + L-Serine (R00945, EC 2.1.2.1). Catalysed by glycine hydroxymethyltransferase: glyA (BUAMB_270).
* O-Phospho-L-serine => L-Cysteine. O-Phospho-L-serine + Hydrogen sulfide <=> L-Cysteine + Orthophosphate (R07274, EC 2.5.1.47). Catalysed by cysteine synthase: cysK.
* L-Histidinol => L-Histidine. L-Histidinol + 2 NAD+ + H2O <=> L-Histidine + 2 NADH + 2 H+ (R01158, EC 1.1.1.23). Catalysed by histidinol dehydrogenase: hisD.

Modules complete in this genome:
* Cysteine biosynthesis, serine => cysteine (M00021)
* Shikimate pathway, phosphoenolpyruvate + erythrose-4P => chorismate (M00022)
* Tryptophan biosynthesis, chorismate => tryptophan (M00023)
* Histidine biosynthesis, PRPP => histidine (M00026)
* Glycolysis, core module involving three-carbon compounds (M00002)
* PRPP biosynthesis, ribose-5P => PRPP (M00005)
* Pentose phosphate pathway, non-oxidative phase, fructose-6P => ribose-5P (M00007)
* Threonine biosynthesis, aspartate => homoserine => threonine (M00018)
* Leucine biosynthesis, 2-oxoisovalerate => 2-oxoisocaproate (M00432)
* Arginine biosynthesis, ornithine => arginine (M00844)
